One subsystem of Path2Models BMID000000141689, a genome-scale metabolic model of Campylobacter jejuni subsp. jejuni serotype O:2 (strain NCTC 11168): 10 reactions and 12 genes.
The model assigns no subsystems; reactions are grouped by the KEGG pathway of their KEGG reaction, so a group may be only a fragment of its pathway. Arrows are two-way because the pipeline did not curate directions.

- H(+) + malonyl-CoA(5-) + ADP + phosphate ⇌ acetyl-CoA(4-) + ATP + bicarbonate in the intracellular. Acetyl-CoA:carbon-dioxide ligase (ADP-forming) (EC 6.4.1.2), encoded by accD [Cj0127c] or accA [Cj0443] or accC [Cj1290c] or accB [Cj1291c].
- (2S,3R)-3-hydroxybutane-1,2,3-tricarboxylate ⇌ (Z)-but-2-ene-1,2,3-tricarboxylate + H2O in the intracellular. (2S,3R)-3-Hydroxybutane-1,2,3-tricarboxylate hydro-lyase (EC 4.2.1.99), encoded by acnB [Cj0835c].
- H(+) + ATP + propionate ⇌ diphosphate(3-) + propanoyl-AMP(1-) in the intracellular. ATP:propanoate adenylyltransferase (EC 2.8.3.1, 6.2.1.1, 6.2.1.17), encoded by acs [Cj1537c].
- H(+) + AMP + propionyl-CoA(4-) ⇌ CoA + propanoyl-AMP(1-) in the intracellular. Propionyladenylate:CoA propionyltransferase (EC 6.2.1.1, 6.2.1.17), encoded by acs [Cj1537c].
- ATP + propionate ⇌ propanoyl phosphate + ADP in the intracellular. ATP:propanoate phosphotransferase (EC 2.7.2.1, 2.7.2.15), encoded by ackA [Cj0689].
- CoA + propanoyl phosphate ⇌ propionyl-CoA(4-) + phosphate in the intracellular. propanoyl-CoA:phosphate propanoyltransferase (EC 2.3.1.8, 2.3.1.n10), encoded by pta [Cj0688].
- NH4(+) + 2-oxobutanoate ⇌ 1-aminocyclopropanecarboxylic acid zwitterion + H2O in the intracellular. 1-aminocyclopropane-1-carboxylate aminohydrolase (isomerizing) (EC 3.5.99.7), encoded by Cj0600.
- H(+) + NADH(2-) + 2-oxobutanoate ⇌ 2-hydroxybutyrate + NAD(+) in the intracellular. 2-Hydroxybutyrate:NAD+ oxidoreductase (EC 1.1.1.27), encoded by ldh [Cj1167].
- ADP + phosphate + succinyl-CoA(5-) ⇌ CoA + succinate(2-) + ATP in the intracellular. Succinate:CoA ligase (ADP-forming) (EC 6.2.1.4, 6.2.1.5), encoded by sucC [Cj0533] or sucD [Cj0534].
- H(+) + CoA + succinate(2-) + GTP ⇌ GDP(2-) + phosphate + succinyl-CoA(5-) in the intracellular. Succinate:CoA ligase (GDP-forming) (EC 6.2.1.4), encoded by sucC [Cj0533] or sucD [Cj0534].

Subsystem: Propanoate metabolism